Sulfur metabolism in Rhodopseudomonas palustris (strain DX-1)
Subsystem of Path2Models BMID000000141678, a genome-scale metabolic model of Rhodopseudomonas palustris (strain DX-1). It holds 14 reactions and 25 genes.
The model assigns no subsystems; reactions are grouped by the KEGG pathway of their KEGG reaction, so a group may be only a fragment of its pathway. Arrows are two-way because the pipeline did not curate directions.

1. O3-acetyl-L-serine:hydrogen-sulfide 2-amino-2-carboxyethyltransferase (MNXR30965_i), EC 2.5.1.47, 2.5.1.49, 2.5.1.65, 4.2.99.8
   acetate + L-cysteine zwitterion <=> O-acetyl-L-serine zwitterion + hydrogen sulfide  (intracellular)
   Genes: Rpdx1_0638 or Rpdx1_2903 or Rpdx1_3176 or MetaCyc_GHQR_647_MONOMER or MetaCyc_GHQR_2774_MONOMER or MetaCyc_GHQR_4004_MONOMER or MetaCyc_GHQR_4521_MONOMER
   KEGG R00897

2. acetyl-CoA:L-serine O-acetyltransferase (MNXR4808_i), EC 2.3.1.30
   CoA + O-acetyl-L-serine zwitterion <=> acetyl-CoA(4-) + L-serine  (intracellular)
   Genes: Rpdx1_1947 or Rpdx1_4086 or MetaCyc_GHQR_1971_MONOMER or MetaCyc_GHQR_4134_MONOMER
   KEGG R00586

3. O4-succinyl-L-homoserine:hydrogen sulfide S-(3-amino-3-carboxypropyl)transferase (MNXR32404_i), EC 2.5.1.-, 2.5.1.48, 4.2.99.9
   O-succinyl-L-homoserinate(1-) + hydrogen sulfide <=> homocysteine zwitterion + succinate(2-)  (intracellular)
   Genes: Rpdx1_4949 or MetaCyc_GHQR_5010_MONOMER
   KEGG R01288

4. hydrogen-sulfide:NADP+ oxidoreductase (MNXR32737_i), EC 1.8.1.2, 1.8.2.2
   3 H2O + 3 NADP(+) + hydrogen sulfide <=> 3 H(+) + 3 NADPH + HSO(3)(-)  (intracellular)
   Genes: Rpdx1_1639 or Rpdx1_4430 or MetaCyc_GHQR_1654_MONOMER
   KEGG R00858

5. adenosine 3',5'-bisphosphate,sulfite:oxidized-thioredoxin oxidoreductase (3'-phosphoadenosine-5'-phosphosulfate -forming) (MNXR4102_i), EC 1.8.4.8
   H(+) + thioredoxin disulfide + adenosine 3',5'-bisphosphate + HSO(3)(-) <=> thioredoxin + 3'-phosphoadenosine-5'-phosphosulfate  (intracellular)
   Genes: Rpdx1_0801 or MetaCyc_GHQR_812_MONOMER or MetaCyc_GHQR_813_MONOMER
   KEGG R02021

6. ATP:adenylylsulfate 3'-phosphotransferase (MNXR513_i), EC 2.7.1.25
   H(+) + 3'-phosphoadenosine-5'-phosphosulfate + ADP <=> adenosine 5'-phosphosulfate + ATP  (intracellular)
   Genes: Rpdx1_0803 or Rpdx1_3896 or MetaCyc_GHQR_814_MONOMER
   KEGG R00509

7. ATP:sulfate adenylyltransferase (MNXR4764_i), EC 2.7.7.4
   H(+) + ATP + sulfate <=> diphosphate(3-) + adenosine 5'-phosphosulfate  (intracellular)
   Genes: Rpdx1_0802 or Rpdx1_0803 or MetaCyc_GHQR_814_MONOMER
   KEGG R00529

8. 3'-Phospho-5'-adenylyl sulfate 3'-phosphohydrolase (MNXR966_i), EC 3.1.3.7
   H2O + 3'-phosphoadenosine-5'-phosphosulfate <=> adenosine 5'-phosphosulfate + phosphate  (intracellular)
   Genes: Rpdx1_3896 or Rpdx1_0803
   KEGG R00508

9. ADP:sulfate adenylyltransferase (MNXR4859_i), EC 2.7.7.5
   H(+) + sulfate + ADP <=> adenosine 5'-phosphosulfate + phosphate  (intracellular)
   Genes: Rpdx1_0802 or Rpdx1_0803
   KEGG R00530

10. Adenylylsulfate sulfohydrolase (MNXR5457_i), EC 3.6.2.1
   H2O + adenosine 5'-phosphosulfate <=> 2 H(+) + AMP + sulfate  (intracellular)
   Genes: Rpdx1_0802 or Rpdx1_0803
   KEGG R00531

11. Sulfite:oxygen oxidoreductase (MNXR5501_i), EC 1.8.3.1
   H2O + dioxygen + HSO(3)(-) <=> H(+) + hydrogen peroxide + sulfate  (intracellular)
   Genes: MetaCyc_GHQR_3185_MONOMER
   KEGG R00533

12. Hydrogen-sulfide:ferredoxin oxidoreductase (MNXR56739_i), EC 1.8.7.1
   8 H(+) + 3 reduced ferredoxin + HSO(3)(-) <=> 3 oxidized ferredoxin + 3 H2O + hydrogen sulfide  (intracellular)
   Genes: Rpdx1_1639 or Rpdx1_4430
   KEGG R00859

13. hydrogen-sulfide:acceptor oxidoreductase (MNXR56720_i), EC 1.8.99.1
   3 H2O + hydrogen sulfide + an oxidized electron acceptor <=> 6 H(+) + AH2 + HSO(3)(-)  (intracellular)
   Genes: Rpdx1_1639 or Rpdx1_4430
   KEGG R00861

14. Succinyl-CoA:L-homoserine O-succinyltransferase (MNXR3051_i), EC 2.3.1.46
   CoA + O-succinyl-L-homoserinate(1-) <=> L-homoserine zwitterion + succinyl-CoA(5-)  (intracellular)
   Genes: Rpdx1_4775
   KEGG R01777

Genes: Rpdx1_0802, Rpdx1_0803, MetaCyc_GHQR_814_MONOMER, Rpdx1_3896, Rpdx1_4949, MetaCyc_GHQR_5010_MONOMER, Rpdx1_0638, Rpdx1_2903, Rpdx1_3176, MetaCyc_GHQR_647_MONOMER, MetaCyc_GHQR_2774_MONOMER, MetaCyc_GHQR_4004_MONOMER, MetaCyc_GHQR_4521_MONOMER, Rpdx1_1947, Rpdx1_4086, MetaCyc_GHQR_1971_MONOMER, MetaCyc_GHQR_4134_MONOMER, Rpdx1_4775, Rpdx1_0801, MetaCyc_GHQR_812_MONOMER, MetaCyc_GHQR_813_MONOMER, Rpdx1_1639, Rpdx1_4430, MetaCyc_GHQR_1654_MONOMER, MetaCyc_GHQR_3185_MONOMER